One subsystem of Canto-Encalada2022-FBA of simultaneous degradation of ammonia and pollutants (sys-bio/antimony), a genome-scale metabolic model of Nitrosomonas europaea: 11 reactions and 33 genes.
The model file names no subsystems; reactions are grouped by the subsystem or pathway that their identifiers have in BiGG, VMH, KEGG or MetaCyc, so a group may be only a fragment of its pathway.

reaction | equation | compartment | EC | gene rule | PMID
Thioredoxin reductase (NADPH) | H+ + NADPH + Oxidized thioredoxin => NADP+ + Reduced thioredoxin | cytosol | 1.6.4.5, 1.8.1.9 | ALW85_RS10040 | -
ATP synthase (four protons for one ATP) (periplasm) | ADP [cytosol] + Phosphate [cytosol] + 4 H+ [periplasm] <=> ATP [cytosol] + 3 H+ [cytosol] + H2O [cytosol] | several | 3.6.3.14 | ALW85_RS01040 and ALW85_RS01045 and ALW85_RS01050 and ALW85_RS01055 and ALW85_RS01060 and ALW85_RS01065 and ALW85_RS01070 and ALW85_RS01075 | -
Glucose dehydrogenase (ubiquinone-8 as acceptor) (periplasm) | H2O [periplasm] + Ubiquinone-8 [cytosol] + D-Glucose [periplasm] => Ubiquinol-8 [cytosol] + H+ [periplasm] + D-Gluconate [periplasm] | several | - | ALW85_RS10395 | -
NADH dehydrogenase (demethylmenaquinone-8 & 3 protons) (periplasm) | 4 H+ [cytosol] + NADH [cytosol] + 2-Demethylmenaquinone 8 [cytosol] => 2-Demethylmenaquinol 8 [cytosol] + NAD+ [cytosol] + 3 H+ [periplasm] | several | 1.6.5.3 | ALW85_RS09185 and ALW85_RS09190 and ALW85_RS09195 and ALW85_RS09200 and ALW85_RS09205 and ALW85_RS09210 and ALW85_RS09215 and ALW85_RS09220 and ALW85_RS09225 and ALW85_RS09230 and ALW85_RS09235 and ALW85_RS09240 and ALW85_RS09245 and ALW85_RS09250 | -
NAD(P) transhydrogenase (periplasm) | NADH [cytosol] + NADP+ [cytosol] + 2 H+ [periplasm] => 2 H+ [cytosol] + NAD+ [cytosol] + NADPH [cytosol] | several | 1.6.1.1 | ALW85_RS04505 and ALW85_RS04500 | -
NAD transhydrogenase | NAD+ + NADPH => NADH + NADP+ | cytosol | 1.6.1.1, 1.6.1.2, 1.6.1.3 | ALW85_RS04495 and ALW85_RS04500 and ALW85_RS04505 | -
NADH dehydrogenase (ubiquinone-8 & 3 protons) (periplasm) | 4 H+ [cytosol] + NADH [cytosol] + Ubiquinone-8 [cytosol] <=> NAD+ [cytosol] + Ubiquinol-8 [cytosol] + 3 H+ [periplasm] | several | 1.6.5.3 | ALW85_RS09225 and ALW85_RS09240 and ALW85_RS09190 and ALW85_RS09230 and ALW85_RS09185 and ALW85_RS09205 and ALW85_RS09245 and ALW85_RS09210 and ALW85_RS09250 and ALW85_RS09200 and ALW85_RS09215 and ALW85_RS09195 | -
NADH dehydrogenase (menaquinone-8 & 3 protons) (periplasm) | 4 H+ [cytosol] + Menaquinone 8 [cytosol] + NADH [cytosol] => Menaquinol 8 [cytosol] + NAD+ [cytosol] + 3 H+ [periplasm] | several | 1.6.5.3 | ALW85_RS09185 and ALW85_RS09190 and ALW85_RS09195 and ALW85_RS09200 and ALW85_RS09205 and ALW85_RS09210 and ALW85_RS09215 and ALW85_RS09220 and ALW85_RS09225 and ALW85_RS09230 and ALW85_RS09235 and ALW85_RS09240 and ALW85_RS09245 and ALW85_RS09250 | -
Cytochrome oxidase bd (menaquinol-8: 2 protons) (periplasm) | 0.5 O2 [cytosol] + 2 H+ [cytosol] + Menaquinol 8 [cytosol] => H2O [cytosol] + Menaquinone 8 [cytosol] + 2 H+ [periplasm] | several | - | ALW85_RS01985 and ALW85_RS00830 | -
Succinate dehydrogenase (irreversible) | Succinate + Ubiquinone-8 => Fumarate + Ubiquinol-8 | cytosol | - | ALW85_RS05445 and ALW85_RS05450 and ALW85_RS05455 and ALW85_RS12360 | -
Fumarate reductase | Fumarate + Ubiquinol-8 => Succinate + Ubiquinone-8 | cytosol | - | ALW85_RS05445 and ALW85_RS05450 and ALW85_RS05455 and ALW85_RS12360 | -

Genes: ALW85_RS10040, ALW85_RS01040, ALW85_RS01045, ALW85_RS01050, ALW85_RS01055, ALW85_RS01060, ALW85_RS01065, ALW85_RS01070, ALW85_RS01075, ALW85_RS10395, ALW85_RS09185, ALW85_RS09190, ALW85_RS09195, ALW85_RS09200, ALW85_RS09205, ALW85_RS09210, ALW85_RS09215, ALW85_RS09220, ALW85_RS09225, ALW85_RS09230, ALW85_RS09235, ALW85_RS09240, ALW85_RS09245, ALW85_RS09250, ALW85_RS05445, ALW85_RS05450, ALW85_RS05455, ALW85_RS12360, ALW85_RS04505, ALW85_RS04500, ALW85_RS04495, ALW85_RS01985, ALW85_RS00830

Subsystem: Oxidative Phosphorylation